Exchange and demand reactions in Anaerotruncus colihominis DSM 17241
Subsystem of EMBL GEMs Anaerotruncus colihominis DSM 17241, a genome-scale metabolic model of Anaerotruncus colihominis DSM 17241. It holds 137 reactions.

Boundary reactions, extracellular space, both ways: D-Glucose; H2O; H+; L-Leucine; 3'-AMP; 3'-cmp; 3'-GMP; 3-Methylbutanoic acid; 3'-UMP; 4-Hydroxybenzoate; L-Alanine; Chloride; 6-Phospho-D-gluconate; L-Arabinose; L Arabinitol; Acetaldehyde; N-Acetyl-D-glucosamine; Acetate; N-Acetylneuraminate; Phosphate; Riboflavin; Ammonium; Adenine; L-Malate; D-Alanyl-D-alanine; D-Alanine; Glycine; L-Threonine; Cys-Gly; D Arabinose; Fe3+; L-Lysine; Ornithine; Potassium; L-Proline; Methanol; Butyrate (n-C4:0); Benzoate; Calcium; 1,5-Diaminopentane; Citrate; Magnesium; Mn2+; Co2+; Zinc; Succinate; Formate; CO2; Cytosine; Cu2+; O2; L-Glutamate; Decanoate (n-C10:0); 2-Dehydro-3-deoxy-D-gluconate; Deoxyribose; D-Serine; Ethanol; H2; Fe2+; Enterochelin; Fe-enterobactin; Formamide; Folate; Fumarate; D-Galactose; L-Galactonate; D-Galactonate; D-Galactarate; Galactitol; D-Gluconate; D-Glucuronate; Glycerol; Guanine; Hydrogen sulfide; Protoheme; 4-Hydroxyphenylacetate; Hypoxanthine; Isobutyrate; Indole 3 acetaldehyde; L-Idonate; L-Isoleucine; L-Lactate; L-Lyxose; Maltoheptaose; D-Mannose 6-phosphate; Two linked disacharide pentapeptide murein units (uncrosslinked, middle of chain); Two disacharide linked murein units, pentapeptide crosslinked tetrapeptide (A2pm->D-ala) (middle of chain); Two disacharide linked murein units, pentapeptide corsslinked tripeptide (A2pm->A2pm) (middle of chain); Three linked disacharide pentapeptide murein units (uncrosslinked, middle of chain); Three disacharide linked murein units (pentapeptide crosslinked tetrapeptide (A2pm->D-ala) tetrapeptide corsslinked tetrapeptide (A2pm->D-ala)) (middle of chain); Two disacharide linked murein units, tetrapeptide corsslinked tetrapeptide (A2pm->D-ala) (middle of chain); Three disacharide linked murein units (tetrapeptide crosslinked tetrapeptide (A2pm->D-ala) & tetrapeptide corsslinked tetrapeptide (A2pm->D-ala)) (middle of chain); Two linked disacharide pentapeptide and tetrapeptide murein units (uncrosslinked, middle of chain); Two linked disacharide tetrapeptide murein units (uncrosslinked, middle of chain); Two linked disacharide tetrapeptide and tripeptide murein units (uncrosslinked, middle of chain); Two linked disacharide pentapeptide and tripeptide murein units (uncrosslinked, middle of chain); L-Methionine; Molybdate; Undecaprenyl-diphospho-N-acetylmuramoyl-(N-acetylglucosamine)-L-ala-D-glu-meso-2,6-diaminopimeloyl-D-ala-D-ala; Undecaprenyl diphosphate; Nitrous oxide; Nitrite; Nitrate; Nitric oxide; Undecaprenyl diphosphate galactose-rhamnose-mannose-abequose-acetyl; Octanoate (n-C8:0); Phenylacetic acid; (R)-Pantothenate; Propionate (n-C3:0); Putrescine; Pyruvate; Quinate; Sulfate; Urate; L-Valine; Raffinose; Spermidine; D-Ribose; L-Rhamnose; Salmochelin-S4-Fe-III; Salmochelin-S4; D-Sorbitol; Sulfite; Sulfur; Sucrose; Toluene; Thiosulfate; Tetradecenoate (n-C14:1); Undecaprenyl phosphate; Uracil; Xanthine; D-Xylose.

Boundary reactions, cytosol, leaves the system: 4-Hydroxy-benzyl alcohol; 5'-deoxyribose; Bis-molybdopterin guanine dinucleotide; 4-hydroxy-5-methyl-3(2H)-furanone; Siroheme.